Model Exported from COBRA Toolbox (emilpaulitz/PCM): MetaCyc:allantoin degradation to ureidoglycolate II (ammonia producing)
Organism: an organism or community that the file does not name
3 reactions.

1. (S)-allantoin amidohydrolase
   H2O, water + (S)-Allantoin → Allantoate  (chloroplast)
   Note: Evidence and GPR from Uniprot or BRENDA

2. allantoate amidinohydrolase (decarboxylating)
   H2O, water + H+, proton + Allantoate → (S)-Ureidoglycine + CO2, carbon dioxide + Ammonia  (chloroplast)
   Note: Evidence and GPR from Uniprot or BRENDA

3. ureidoglycine aminohydrolase;
   H2O, water + H+, proton + (S)-Ureidoglycine → (S)-Ureidoglycolate + Ammonia  (chloroplast)
   Note: Evidence and GPR from Uniprot or BRENDA